Exchange and demand reactions in an organism or community that the file does not name
Subsystem of Core_model_1_0_0_alpha (Subasree514/Flux_Simulations), a genome-scale metabolic model of an organism or community that the file does not name. It holds 23 reactions.

Boundary reactions, extracellular, both ways: CARBON-DIOXIDE; CAII; H2O; KI; MGII; Nitrate; OXYGEN-MOLECULE; Pi; Sulfate.

Boundary reactions, extracellular, leaves the system: beta-D-Glucose; H+; NH3; Sucrose.

Boundary reactions, extracellular, enters the system: Photon.

Boundary reactions, cytoplasm, enters the system: H+.

Boundary reactions, cell, leaves the system: Hydrogen peroxide; Hydrogen Sulfide; Super oxide anion; Sulfite; L DEHYDRO ASCORBATE; ASCORBATE; GLUTATHIONE; OXIDIZED_GLUTATHIONE.